One subsystem of EMBL GEMs Weissella viridescens DSM 20410, a genome-scale metabolic model of Weissella viridescens DSM 20410: 65 reactions and 46 genes.
The model file names no subsystems; reactions are grouped by the subsystem or pathway that their identifiers have in BiGG, VMH, KEGG or MetaCyc, so a group may be only a fragment of its pathway.

- 4-amino-4-deoxychorismate -> 4-Aminobenzoate + H+ + Pyruvate in the cytosol. 4-aminobenzoate synthase (EC 4.1.3.38), encoded by WP_082626001.1.
- 4-Aminobenzoate + 6-hydroxymethyl-dihydropterin pyrophosphate -> Dihydropteroate + Diphosphate in the cytosol. Dihydropteroate synthase (EC 2.5.1.15), encoded by WP_057743676.1.
- ATP + Dihydropteroate + L-Glutamate -> ADP + 7,8-Dihydrofolate + H+ + Phosphate in the cytosol. Dihydrofolate synthase (EC 6.3.2.17), encoded by WP_057744320.1 or WP_057745819.1 or WP_084736687.1.
- 7,8-Dihydrofolate + H+ + NADPH <-> NADP+ + 5,6,7,8-Tetrahydrofolate in the cytosol. Dihydrofolate reductase (EC 1.5.1.3), encoded by WP_057744162.1 or WP_057746857.1.
- Glyceraldehyde 3-phosphate + H+ + Pyruvate -> CO2 + 1-deoxy-D-xylulose 5-phosphate in the cytosol. 1-deoxy-D-xylulose 5-phosphate synthase (EC 2.2.1.7), no gene assigned.
- 1-deoxy-D-xylulose 5-phosphate + H+ + NADPH -> 2-C-methyl-D-erythritol 4-phosphate + NADP+ in the cytosol. 1-deoxy-D-xylulose reductoisomerase (EC 1.1.1.267), no gene assigned.
- 2-C-methyl-D-erythritol 4-phosphate + CTP + H+ -> 4-(cytidine 5'-diphospho)-2-C-methyl-D-erythritol + Diphosphate in the cytosol. 2-C-methyl-D-erythritol 4-phosphate cytidylyltransferase (EC 2.7.7.60), encoded by WP_057745670.1.
- 4-(cytidine 5'-diphospho)-2-C-methyl-D-erythritol + ATP -> 2-phospho-4-(cytidine 5'-diphospho)-2-C-methyl-D-erythritol + ADP + H+ in the cytosol. 4-(cytidine 5'-diphospho)-2-C-methyl-D-erythritol kinase (EC 2.7.1.148), encoded by WP_057746660.1.
- 2-phospho-4-(cytidine 5'-diphospho)-2-C-methyl-D-erythritol -> 2-C-methyl-D-erythritol 2,4-cyclodiphosphate + CMP in the cytosol. 2-C-methyl-D-erythritol 2,4-cyclodiphosphate synthase (EC 4.6.1.12), no gene assigned.
- 2-C-methyl-D-erythritol 2,4-cyclodiphosphate + NADH -> 1-hydroxy-2-methyl-2-(E)-butenyl 4-diphosphate + H2O + NAD+ in the cytosol. 2C-methyl-D-erythritol 2,4 cyclodiphosphate dehydratase, no gene assigned.
- H+ + 1-hydroxy-2-methyl-2-(E)-butenyl 4-diphosphate + NADH -> Dimethylallyl diphosphate + H2O + NAD+ in the cytosol. 1-hydroxy-2-methyl-2-(E)-butenyl 4-diphosphate reductase (dmpp) (EC 1.17.1.2), encoded by WP_057744101.1.
- Dimethylallyl diphosphate + Isopentenyl diphosphate -> Geranyl diphosphate + Diphosphate in the cytosol. Dimethylallyltranstransferase (EC 2.5.1.1), encoded by WP_057745153.1 or WP_057745894.1.
- Geranyl diphosphate + Isopentenyl diphosphate -> Farnesyl diphosphate + Diphosphate in the cytosol. Geranyltranstransferase (EC 2.5.1.10), encoded by WP_057745153.1 or WP_057745894.1.
- Farnesyl diphosphate + 5 Isopentenyl diphosphate -> All-trans-Octaprenyl diphosphate + 5 Diphosphate in the cytosol. Octaprenyl pyrophosphate synthase (EC 2.5.1.90), encoded by WP_057745153.1.
- 1,4-Dihydroxy-2-naphthoate + All-trans-Octaprenyl diphosphate -> 2-Demethylmenaquinone 8 + CO2 + H+ + Diphosphate in the cytosol. 1,4-dihydroxy-2-naphthoate octaprenyltransferase, encoded by WP_084736741.1.
- Farnesyl diphosphate + 8 Isopentenyl diphosphate -> 8 Diphosphate + Undecaprenyl diphosphate in the cytosol. Undecaprenyl diphosphate synthase (EC 2.5.1, 2.5.1.31, 2.5.1.), no gene assigned.
- Isopentenyl diphosphate <-> Dimethylallyl diphosphate in the cytosol. Isopentenyl-diphosphate D-isomerase (EC 5.3.3.2), encoded by WP_057743583.1.
- H+ + 1-hydroxy-2-methyl-2-(E)-butenyl 4-diphosphate + NADH -> H2O + Isopentenyl diphosphate + NAD+ in the cytosol. 1-hydroxy-2-methyl-2-(E)-butenyl 4-diphosphate reductase (ipdp) (EC 1.17.1.2), encoded by WP_057744101.1.
- 2-Demethylmenaquinol 8 + S-Adenosyl-L-methionine -> S-Adenosyl-L-homocysteine + H+ + Menaquinol 8 in the cytosol. S-adenosylmethione:2-demthylmenaquinole methyltransferase (menaquinone 8) (EC 2.1.1.163), encoded by WP_057744357.1.
- FADH2 + 2 Fe3+ -> FAD + 2 Fe2+ + 2 H+ in the cytosol. Fe(III) reduction, no gene assigned.
- Oxidized glutathione + H+ + NADPH <-> 2 Reduced glutathione + NADP+ in the cytosol. Glutathione oxidoreductase (EC 1.8.1.7), encoded by WP_057743920.1 or IE337_RS05050.
- GTP + H2O -> 2-Amino-4-hydroxy-6-(erythro-1,2,3-trihydroxypropyl)dihydropteridine triphosphate + Formate + H+ in the cytosol. GTP cyclohydrolase I (EC 3.5.4.16), no gene assigned.
- 2-Amino-4-hydroxy-6-(erythro-1,2,3-trihydroxypropyl)dihydropteridine triphosphate + H2O -> Dihydroneopterin monophosphate + H+ + Diphosphate in the cytosol. Dihydroneopterin triphosphate pyrophosphatase (EC 3.6.1.67), encoded by WP_057744109.1 or WP_084736670.1.
- Dihydroneopterin monophosphate + H2O -> Dihydroneopterin + Phosphate in the cytosol. Dihydroneopterin monophosphate dephosphorylase (EC 3.6.1.-), encoded by WP_057744109.1.
- Dihydroneopterin <-> 6-hydroxymethyl dihydropterin + Glycolaldehyde in the cytosol. Dihydroneopterin aldolase reversible (EC 4.1.2.25), encoded by WP_057743671.1.
- 6-hydroxymethyl dihydropterin + ATP -> 6-hydroxymethyl-dihydropterin pyrophosphate + AMP + H+ in the cytosol. 6-hydroxymethyl-dihydropterin pyrophosphokinase (EC 2.7.6.3), no gene assigned.
- ATP + GTP -> AMP + Guanosine 3'-diphosphate 5'-triphosphate + H+ in the cytosol. GTP diphosphokinase (EC 2.7.6.5), encoded by IE337_RS03565 or WP_057744156.1.
- Guanosine 3'-diphosphate 5'-triphosphate + H2O -> GTP + Diphosphate in the cytosol. Guanosine 3'-diphosphate 5'-triphosphate 3'-diphosphatase (EC 3.1.7.2), no gene assigned.
- 4-Methyl-5-(2-hydroxyethyl)-thiazole + ATP -> 4-Methyl-5-(2-phosphoethyl)-thiazole + ADP + H+ in the cytosol. Hydroxyethylthiazole kinase (EC 2.7.1.50), no gene assigned.
- 2-Methyl-4-amino-5-hydroxymethylpyrimidine diphosphate + 4-Methyl-5-(2-phosphoethyl)-thiazole + H+ -> Diphosphate + Thiamin monophosphate in the cytosol. Thiamine-phosphate diphosphorylase (EC 2.5.1.3), no gene assigned.
- ATP + Thiamin monophosphate -> ADP + Thiamine diphosphate in the cytosol. Thiamine-phosphate kinase (EC 2.7.4.16), no gene assigned.
- 4-Amino-5-hydroxymethyl-2-methylpyrimidine + ATP -> 4-Amino-2-methyl-5-phosphomethylpyrimidine + ADP + H+ in the cytosol. Hydroxymethylpyrimidine kinase (ATP) (EC 2.7.1.49), encoded by WP_057744077.1 or WP_057744949.1.
- 4-Amino-2-methyl-5-phosphomethylpyrimidine + ATP -> 2-Methyl-4-amino-5-hydroxymethylpyrimidine diphosphate + ADP in the cytosol. Phosphomethylpyrimidine kinase (EC 2.7.4.7), encoded by WP_057744077.1 or WP_057744949.1.
- 2-Methyl-4-amino-5-hydroxymethylpyrimidine diphosphate + H2O -> 4-Amino-2-methyl-5-phosphomethylpyrimidine + H+ + Phosphate in the cytosol. 2-Methyl-4-amino-5-hydroxymethylpyrimidine diphosphatase, encoded by WP_057746760.1.
- Chorismate <-> Isochorismate in the cytosol. Isochorismate synthase (EC 5.4.4.2), encoded by WP_057745732.1.
- 3-Methyl-2-oxobutanoate + H2O + 5,10-Methylenetetrahydrofolate -> 2-Dehydropantoate + 5,6,7,8-Tetrahydrofolate in the cytosol. 3-methyl-2-oxobutanoate hydroxymethyltransferase (EC 2.1.2.11), no gene assigned.
- 2-Dehydropantoate + H+ + NADPH -> NADP+ + (R)-Pantoate in the cytosol. 2-dehydropantoate 2-reductase (EC 1.1.1.169), encoded by IE337_RS06640.
- Beta-Alanine + ATP + (R)-Pantoate -> AMP + H+ + (R)-Pantothenate + Diphosphate in the cytosol. Pantothenate synthase (EC 6.3.2.1), no gene assigned.
- ATP + (R)-Pantothenate -> D-4'-Phosphopantothenate + ADP + H+ in the cytosol. Pantothenate kinase (EC 2.7.1.33), encoded by udk or WP_057744645.1.
- D-4'-Phosphopantothenate + CTP + L-Cysteine -> N-((R)-4-Phosphopantothenoyl)-L-cysteine + CMP + H+ + Diphosphate in the cytosol. Phosphopantothenate-cysteine ligase (EC 6.3.2.5), encoded by WP_057746304.1.
- N-((R)-4-Phosphopantothenoyl)-L-cysteine + H+ -> CO2 + Pantetheine 4'-phosphate in the cytosol. Phosphopantothenoylcysteine decarboxylase (EC 4.1.1.36), encoded by WP_057746304.1.
- ATP + H+ + Pantetheine 4'-phosphate -> Dephospho-CoA + Diphosphate in the cytosol. Pantetheine-phosphate adenylyltransferase (EC 2.7.7.3), encoded by WP_057743410.1.
- ATP + Dephospho-CoA -> ADP + CoA + H+ in the cytosol. Dephospho-CoA kinase (EC 2.7.1.24), encoded by WP_057743548.1.
- H2O + NAD+ -> AMP + 2 H+ + NMN in the cytosol. NAD diphosphatase (EC 3.6.1.9), encoded by WP_057743620.1.
- ATP + H+ + NMN -> NAD+ + Diphosphate in the cytosol. Nicotinamide-nucleotide adenylyltransferase (EC 2.7.7.18), encoded by WP_057745850.1.
- ATP + NAD+ -> ADP + H+ + NADP+ in the cytosol. NAD kinase (EC 2.7.1.23), encoded by WP_057743272.1.
- H2O + NAD+ -> ADPribose + H+ + Nicotinamide in the cytosol. NAD nucleosidase (EC 3.5.1.-), no gene assigned.
- H2O + Nicotinamide -> Nicotinate + Ammonium in the cytosol. Nicotinamidase (EC 3.5.1.19), encoded by WP_057744841.1 or WP_084736655.1.
- H2O + NADP+ -> NAD+ + Phosphate in the cytosol. NADP phosphatase (EC 3.1.3.-), no gene assigned.
- ATP + Deamino-NAD+ + Ammonium -> AMP + H+ + NAD+ + Diphosphate in the cytosol. NAD synthase (nh3) (EC 6.3.1.5), encoded by WP_057745248.1.
- ATP + Riboflavin -> ADP + FMN + H+ in the cytosol. Riboflavin kinase (EC 2.7.1.26), encoded by ribF.
- ATP + FMN + H+ -> FAD + Diphosphate in the cytosol. FMN adenylyltransferase (EC 2.7.7.2), encoded by ribF.
- ATP + N Ribosylnicotinamide C11H15N2O5 -> ADP + H+ + NMN in the cytosol. Ribosylnicotinamide kinase (EC 2.7.1.22), encoded by WP_057744792.1.
- 2-Succinyl-6-hydroxy-2,4-cyclohexadiene-1-carboxylate -> H2O + O-Succinylbenzoate in the cytosol. O-succinylbenzoate-CoA synthase (EC 4.2.1.113), encoded by WP_057745745.1.
- ATP + CoA + O-Succinylbenzoate -> AMP + Diphosphate + O-Succinylbenzoyl-CoA in the cytosol. O-succinylbenzoate-CoA ligase (EC 6.2.1.26), encoded by WP_057744852.1.
- O-Succinylbenzoyl-CoA -> CoA + 1,4-Dihydroxy-2-naphthoate in the cytosol. Naphthoate synthase (EC 4.1.3.36), encoded by menB.
- ATP + Thiamin -> ADP + H+ + Thiamin monophosphate in the cytosol. Thiamine kinase (EC 2.7.1.89), no gene assigned.
- D-Alanine + Pyridoxal 5'-phosphate -> Pyridoxamine 5'-phosphate + Pyruvate in the cytosol. D-alanine transaminase, encoded by WP_057745032.1.
- H2O + Pyridoxamine 5'-phosphate -> Phosphate + Pyridoxamine in the cytosol. Hypothetical enyme (EC 3.1.3.74), encoded by IE337_RS02180.
- ATP + Pyridoxamine -> ADP + H+ + Pyridoxamine 5'-phosphate in the cytosol. Pyridoxamine kinase (EC 2.7.1.35), no gene assigned.
- H2O + O2 + Pyridoxamine 5'-phosphate -> Hydrogen peroxide + Ammonium + Pyridoxal 5'-phosphate in the cytosol. Pyridoxamine 5'-phosphate oxidase (EC 1.4.3.5), encoded by WP_057744813.1.
- L-Alanine + Pyridoxal 5'-phosphate -> Pyridoxamine 5'-phosphate + Pyruvate in the cytosol. Alanine transaminase, encoded by WP_057745032.1.
- O2 + Pyridoxine 5'-phosphate -> Hydrogen peroxide + Pyridoxal 5'-phosphate in the cytosol. Pyridoxine 5'-phosphate oxidase (EC 1.4.3.5), encoded by WP_057744813.1.
- H2O + Pyridoxine 5'-phosphate -> Phosphate + Pyridoxine in the cytosol. Pyridoxine 5-phosphate phosphatase (EC 3.1.3.74), encoded by IE337_RS02180.
- ATP + Pyridoxine -> ADP + H+ + Pyridoxine 5'-phosphate in the cytosol. Pyridoxine kinase (EC 2.7.1.35), no gene assigned.

Genes: WP_057746760.1, WP_082626001.1, WP_057745032.1, WP_057744357.1, WP_057746660.1, WP_057744162.1, WP_057746857.1, WP_057744320.1, WP_057745819.1, WP_084736687.1, WP_084736741.1, WP_057743671.1, WP_057743676.1, WP_057745153.1, WP_057745894.1, WP_057744101.1, WP_057744109.1, WP_084736670.1, WP_057743548.1, IE337_RS06640, ribF, WP_057743920.1, IE337_RS05050, IE337_RS03565, WP_057744156.1, WP_057744077.1, WP_057744949.1, IE337_RS02180, WP_057745732.1, WP_057743583.1, WP_057745670.1, WP_057743620.1, WP_057743272.1, WP_057745248.1, WP_057745850.1, WP_057744841.1, WP_084736655.1, menB, WP_057744813.1, udk, WP_057744645.1, WP_057746304.1, WP_057743410.1, WP_057744792.1, WP_057744852.1, WP_057745745.1

Subsystem: Cofactor and Prosthetic Group Biosynthesis